One subsystem of AGORA2 Pseudomonas aeruginosa LESB58, a genome-scale metabolic model of Pseudomonas aeruginosa LESB58, version 2.01: 28 reactions and 54 genes.
Reactions are grouped by the subsystem they have in other AGORA2 strains.

1. Methyltransferase, EC 2.1.1.-
   5 Methyltetrahydropteroyltri L glutamate + S-Adenosyl-L-homocysteine + H+ ⇌ S-Adenosyl-L-methionine + Tetrahydropteroyltri L glutamate  (cytoplasm)
   Genes: WP_003119172.1 or PLES_RS17560
   MetaNetX MNXR29256

2. S-adenosyl-L-methionine:S-adenosyl-L-methionine 3-amino-3-carboxypropyltransferase
   3 S-Adenosyl-L-methionine ⇌ 3 5-Methylthioadenosine + 4 H+ + Nicotianamine  (cytoplasm)
   Genes: PLES_RS21955 or PLES_RS12445

3. Adenosylhomocysteinase, EC 3.3.1.1
   S-Adenosyl-L-homocysteine + H2O ⇌ Adenosine + L-homocysteine  (cytoplasm)
   Genes: PLES_RS02200 or WP_003099900.1 or WP_012613893.1 or PLES_RS10355 or WP_012613548.1_B or PLES_RS18885 or WP_012613548.1_A or PLES_RS05860
   MetaNetX MNXR578

4. O-Acetyl-L-homoserine acetate-lyase, EC 2.5.1.49
   O-Acetyl-L-homoserine + Reduced thioredoxin + thiosulfate(2-) ⇌ Acetate + H+ + L-homocysteine + Sulfite + Oxidized thioredoxin  (cytoplasm)
   Genes: PLES_RS10135 or PLES_RS19445 or PLES_RS27860 or PLES_RS19455
   MetaNetX MNXR93985

5. cysteine synthase (Thiosulfate), EC 2.5.1.47
   O-Acetyl-L-serine + Reduced thioredoxin + thiosulfate(2-) ⇌ Acetate + L-cysteine + H+ + Sulfite + Oxidized thioredoxin  (cytoplasm)
   Genes: PLES_RS21955 or PLES_RS12445
   MetaNetX MNXR82091

6. Cysteine Desulfhydrase, EC 4.4.1.1
   L-cysteine + H2O → Hydrogen sulfide + Ammonium + Pyruvate  (cytoplasm)
   Genes: WP_003100953.1 or PLES_RS02040
   MetaNetX MNXR82085

7. O-acetylhomoserine (thiol)-lyase, EC 2.5.1.49
   O-Acetyl-L-homoserine + Hydrogen sulfide → Acetate + H+ + L-homocysteine  (cytoplasm)
   Genes: 557722.4.1696.peg or 557722.4.2024.peg or 557722.4.3507.peg or 557722.4.3877.peg or 557722.4.3880.peg or 557722.4.5567.peg
   MetaNetX MNXR30666

8. Cystathionine Beta-Synthase, EC 4.2.1.22
   L-homocysteine + L-serine → L-cystathionine + H2O  (cytoplasm)
   Genes: 557722.4.2482_5.peg or 557722.4.412_8.peg or 557722.4.4516_7.peg
   Rhea 10115; KEGG R01290; MetaNetX MNXR97019

9. Cystathionine G-Lyase, EC 4.4.1.1
   L-cystathionine + H2O → 2-Oxobutanoate + L-cysteine + Ammonium  (cytoplasm)
   Genes: WP_003100953.1 or PLES_RS02040
   Rhea 14008; KEGG R01001; MetaNetX MNXR97012

10. Methionine Synthase, EC 2.1.1.13
   5-Methyltetrahydrofolate + L-homocysteine → H+ + L-methionine + 5,6,7,8-Tetrahydrofolate  (cytoplasm)
   Genes: 557722.4.3587.peg
   Rhea 11175; KEGG R00946; MetaNetX MNXR101481

11. Methionine Adenosyltransferase, EC 2.5.1.6
   ATP + H2O + L-methionine → S-Adenosyl-L-methionine + phosphate + Diphosphate  (cytoplasm)
   Genes: PLES_RS02780
   Rhea 21083; KEGG R00177; MetaNetX MNXR101407

12. L-methionine-S-oxide reductase, reversible, EC 1.8.4.13, 1.8.4.14
   L-Methionine Sulfoxide + Reduced thioredoxin ⇌ H2O + L-methionine + Oxidized thioredoxin  (cytoplasm)
   Genes: PLES_RS27825
   MetaNetX MNXR83306

13. 5 methyltetrahydropteroyltriglutamate homocysteine S methyltransferase, EC 2.1.1.14
   5 Methyltetrahydropteroyltri L glutamate + L-homocysteine → L-methionine + Tetrahydropteroyltri L glutamate  (cytoplasm)
   Genes: 557722.4.3496_18.peg
   MetaNetX MNXR7613

14. cysteine synthase, EC 2.5.1.47
   O-Acetyl-L-serine + Hydrogen sulfide → Acetate + L-cysteine + H+  (cytoplasm)
   Genes: 557722.4.2482_5.peg or 557722.4.412_8.peg or 557722.4.4516_7.peg
   MetaNetX MNXR30965

15. O-succinylhomoserine lyase (H2S), irreversible, EC 4.2.99.9
   Hydrogen sulfide + O-Succinyl-L-homoserine → H+ + L-homocysteine + Succinate  (cytoplasm)
   Genes: PLES_RS10135 or PLES_RS27860 or WP_012613881.1
   MetaNetX MNXR32404

16. 3-sulfolactate bisulfite-lyase
   3-Sulfolactate ⇌ H+ + Pyruvate + Sulfite  (cytoplasm)
   Genes: PLES_RS23755 or WP_003098430.1 or PLES_RS28285 or WP_003113333.1 or WP_003110007.1 or WP_003101793.1 or PLES_RS07835

17. 3-Mercaptopyruvate:Cyanide Sulfurtransferase, EC 2.8.1.2
   3-mercaptopyruvate + Sulfite → Pyruvate + thiosulfate(2-)  (cytoplasm)
   Genes: PLES_RS02545 or WP_003103330.1
   Rhea 21743; KEGG R03105

18. N-Formyl-L-methionylaminoacyl-tRNA amidohydrolase
   H2O + N-Formyl-L-methionylaminoacyl-tRNA ⇌ Formate + H+ + L-Methionylaminoacyl-tRNA  (cytoplasm)
   Genes: PLES_RS07450

19. 2-Hydroxy-3-keto-5-methylthiopentenyl-1-phosphate isomerase, EC 5.3.2.5
   2-Hydroxy-3-keto-5-methylthiopentenyl-1-phosphate → 2,3-diketo-5-methylthio-1-phosphopentane  (cytoplasm)
   Genes: PLES_RS18845
   MetaNetX MNXR20759

20. Acireductone Synthase (Homo Sapiens)
   2,3-diketo-5-methylthio-1-phosphopentane + H2O → 1,2-Dihydroxy-5-(Methylthio)Pent-1-En-3-One + H+ + phosphate  (cytoplasm)
   Genes: PLES_RS18845
   MetaNetX MNXR71471

21. Acireductone Dixoygenase 1 (Homo Sapiens)
   1,2-Dihydroxy-5-(Methylthio)Pent-1-En-3-One + O2 → 2-keto-4-methylthiobutyrate + Formate + H+  (cytoplasm)
   Genes: PLES_RS18850
   MetaNetX MNXR81721

22. 2-keto-4-methylthiobutyrate transamination, EC 2.6.1.5, 2.6.1.57
   2-keto-4-methylthiobutyrate + L-glutamate → 2-Oxoglutarate + L-methionine  (cytoplasm)
   Genes: PLES_RS06100
   KEGG R07396; MetaNetX MNXR95923

23. homoserine O-trans-acetylase, EC 2.3.1.31
   Acetyl-CoA + L-homoserine ⇌ O-Acetyl-L-homoserine + CoA  (cytoplasm)
   Genes: 557722.4.402.peg
   MetaNetX MNXR3046

24. 3-Mercaptolactate:NAD+ Oxidoreductase, EC 1.1.1.27
   3-Mercaptolactate + NAD+ ⇌ H+ + 3-mercaptopyruvate + NADH  (cytoplasm)
   Genes: PLES_RS15165 or PLES_RS26555
   MetaNetX MNXR69411

25. 3-Mercaptopyruvate Sulfurtransferase, EC 2.8.1.2
   hydrogen cyanide + 3-mercaptopyruvate → H+ + Pyruvate + thiocyanate  (cytoplasm)
   Genes: WP_003103330.1 or PLES_RS02545
   KEGG R03106; MetaNetX MNXR101422

26. RE3009C
   Phosphoadenosine phosphosulfate + Reduced thioredoxin → 2 H+ + adenosine 3,5-bismonophosphate(4-) + Sulfite + Oxidized thioredoxin  (cytoplasm)
   Genes: PLES_RS18480 and PLES_RS18480
   MetaNetX MNXR83571

27. Serine acetyltransferase (EC 2.3.1.30)
   Acetyl-CoA + L-serine → O-Acetyl-L-serine + CoA  (cytoplasm)
   Genes: 557722.4.1204_1.peg
   MetaNetX MNXR4808

28. L-Serine Ammonia-Lyase Ec:4.3.1.17
   L-serine → Ammonium + Pyruvate  (cytoplasm)
   Genes: WP_003111339.1 or WP_012614114.1 or ((PLES_RS14820 or PLES_RS29685) and (PLES_RS14820 or PLES_RS29685))
   MetaNetX MNXR84190

Genes: WP_003119172.1, PLES_RS17560, PLES_RS02200, WP_003099900.1, WP_012613893.1, PLES_RS10355, WP_012613548.1_B, PLES_RS18885, WP_012613548.1_A, PLES_RS05860, 557722.4.1696.peg, 557722.4.2024.peg, 557722.4.3507.peg, 557722.4.3877.peg, 557722.4.3880.peg, 557722.4.5567.peg, PLES_RS10135, PLES_RS19445, PLES_RS27860, PLES_RS19455, PLES_RS21955, PLES_RS12445, WP_003100953.1, PLES_RS02040, 557722.4.2482_5.peg, 557722.4.412_8.peg, 557722.4.4516_7.peg, PLES_RS18850, PLES_RS18845, PLES_RS07450, PLES_RS02545, WP_003103330.1, 557722.4.402.peg, PLES_RS15165, PLES_RS26555, PLES_RS02780, 557722.4.3587.peg, PLES_RS27825, 557722.4.3496_18.peg, PLES_RS18480, 557722.4.1204_1.peg, WP_012613881.1, PLES_RS23755, WP_003098430.1, PLES_RS28285, WP_003113333.1, WP_003110007.1, WP_003101793.1, PLES_RS07835, PLES_RS06100, WP_003111339.1, WP_012614114.1, PLES_RS14820, PLES_RS29685

Subsystem: Methionine and cysteine metabolism